Histidine metabolism - Escherichia coli B REL606
KEGG pathway ebr00340
Organism: Escherichia coli B REL606 (Prokaryotes > Bacteria > Enterobacteria > Escherichia)
Derived from the reference map by orthology, which does not show that the pathway is active here.
Class: Metabolism > Amino acid metabolism

Histidine biosynthesis, PRPP => histidine (module M00026, complete in this genome)
1) 5-Phospho-alpha-D-ribose 1-diphosphate <=> 1-(5-Phospho-D-ribosyl)-ATP. 1-(5-Phospho-D-ribosyl)-ATP + Diphosphate <=> ATP + 5-Phospho-alpha-D-ribose 1-diphosphate (R01071, EC 2.4.2.17). Catalysed by ATP phosphoribosyltransferase: hisG (ECB_01921).
2) 1-(5-Phospho-D-ribosyl)-ATP => Phosphoribosyl-AMP. 1-(5-Phospho-D-ribosyl)-ATP + H2O <=> Phosphoribosyl-AMP + Diphosphate (R04035, EC 3.6.1.31). Catalysed by phosphoribosyl-AMP cyclohydrolase / phosphoribosyl-ATP pyrophosphohydrolase: hisI (ECB_01928).
3) Phosphoribosyl-AMP => 5-(5-Phospho-D-ribosylaminoformimino)-1-(5-phosphoribosyl)-imidazole-4-carboxamide. Phosphoribosyl-AMP + H2O <=> 5-(5-Phospho-D-ribosylaminoformimino)-1-(5-phosphoribosyl)-imidazole-4-carboxamide (R04037, EC 3.5.4.19). Catalysed by phosphoribosyl-AMP cyclohydrolase / phosphoribosyl-ATP pyrophosphohydrolase: hisI.
4) 5-(5-Phospho-D-ribosylaminoformimino)-1-(5-phosphoribosyl)-imidazole-4-carboxamide <=> N-(5'-Phospho-D-1'-ribulosylformimino)-5-amino-1-(5''-phospho-D-ribosyl)-4-imidazolecarboxamide (R04640, EC 5.3.1.16). Catalysed by phosphoribosylformimino-5-aminoimidazole carboxamide ribotide isomerase: hisA (ECB_01926).
5) N-(5'-Phospho-D-1'-ribulosylformimino)-5-amino-1-(5''-phospho-D-ribosyl)-4-imidazolecarboxamide => D-erythro-1-(Imidazol-4-yl)glycerol 3-phosphate. N-(5'-Phospho-D-1'-ribulosylformimino)-5-amino-1-(5''-phospho-D-ribosyl)-4-imidazolecarboxamide + L-Glutamine <=> D-erythro-1-(Imidazol-4-yl)glycerol 3-phosphate + 1-(5'-Phosphoribosyl)-5-amino-4-imidazolecarboxamide + L-Glutamate (R04558, EC 4.3.2.10). Catalysed by imidazole glycerol-phosphate synthase subunit HisF: hisF (ECB_01927); imidazole glycerol-phosphate synthase subunit HisH: hisH (ECB_01925).
6) D-erythro-1-(Imidazol-4-yl)glycerol 3-phosphate => 3-(Imidazol-4-yl)-2-oxopropyl phosphate. D-erythro-1-(Imidazol-4-yl)glycerol 3-phosphate <=> 3-(Imidazol-4-yl)-2-oxopropyl phosphate + H2O (R03457, EC 4.2.1.19). Catalysed by imidazoleglycerol-phosphate dehydratase / histidinol-phosphatase: hisB (ECB_01924).
7) 3-(Imidazol-4-yl)-2-oxopropyl phosphate <=> L-Histidinol phosphate. L-Histidinol phosphate + 2-Oxoglutarate <=> 3-(Imidazol-4-yl)-2-oxopropyl phosphate + L-Glutamate (R03243, EC 2.6.1.9). Catalysed by histidinol-phosphate aminotransferase: hisC (ECB_01923).
8) L-Histidinol phosphate => L-Histidinol. L-Histidinol phosphate + H2O <=> L-Histidinol + Orthophosphate (R03013, EC 3.1.3.15). Catalysed by imidazoleglycerol-phosphate dehydratase / histidinol-phosphatase: hisB.
9) L-Histidinol => L-Histidinal. L-Histidinol + NAD+ <=> L-Histidinal + NADH + H+ (R03012, EC 1.1.1.23). Catalysed by histidinol dehydrogenase: hisD (ECB_01922).
10) L-Histidinal => L-Histidine. L-Histidinal + H2O + NAD+ <=> L-Histidine + NADH + H+ (R01163, EC 1.1.1.23). Catalysed by histidinol dehydrogenase: hisD.

Further reactions
L-Glutamate + L-Cysteine => gamma-L-Glutamyl-L-cysteine. ATP + L-Glutamate + L-Cysteine <=> ADP + Orthophosphate + gamma-L-Glutamyl-L-cysteine (R00894, EC 6.3.2.2). Catalysed by glutamate---cysteine ligase: gshA (ECB_02543).

Modules complete in this genome
Histidine biosynthesis, PRPP => histidine (M00026)
